Glycosphingolipid biosynthesis-lacto and neolacto series in Homo sapiens
Subsystem of blankName (saracardoso/Metabolic_Models), a genome-scale metabolic model of Homo sapiens. It holds 40 reactions and 25 genes.

reaction | equation | compartment | EC | gene rule | PMID
MAR00859 | LacCer pool + UDP-N-acetylglucosamine => H+ + lc3Cer + UDP | cytosol | 2.4.1.206 | B3GNT5 | - Closed in the default model.
MAR00860 | lc3Cer + UDP-galactose => H+ + lc4Cer + UDP | cytosol | 2.4.1.86 | B3GALT2 or B3GALT1 or B3GALT5 | - Closed in the default model.
MAR00864 | GDP-L-fucose + lc4Cer => GDP + H+ + IV2Fuc-Lc4Cer | cytosol | 2.4.1.69 | FUT1 or FUT2 | - Closed in the default model.
MAR00867 | IV2Fuc-Lc4Cer + UDP-N-acetyl-D-galactosamine => H+ + type I A glycolipid + UDP | cytosol | 2.4.1.40 | ABO | - Closed in the default model.
MAR00870 | GDP-L-fucose + type I A glycolipid => fucacgalfucgalacglcgalgluside heparan sulfate + GDP + H+ | cytosol | 2.4.1.65 | FUT5 or FUT6 or FUT3 | - Closed in the default model.
MAR00868 | IV2Fuc-Lc4Cer + UDP-galactose => H+ + type I B glycolipid + UDP | cytosol | 2.4.1.37 | ABO | - Closed in the default model.
MAR00865 | lc4Cer + UDP-galactose => G00038 + H+ + UDP | cytosol | 2.4.1.87 | GBGT1 | - Closed in the default model.
MAR00866 | G00038 + GDP-L-fucose => GDP + H+ + type I B glycolipid | cytosol | 2.4.1.69 | FUT1 or FUT2 | - Closed in the default model.
MAR00875 | lc3Cer + UDP-galactose => H+ + paragloboside + UDP | cytosol | 2.4.1.- | B4GALT1 or B4GALT2 or B4GALT4 or B4GALT3 | - Closed in the default model.
MAR00876 | CMP-N-acetylneuraminate + paragloboside => CMP + H+ + sialyl-3-paragloboside | cytosol | 2.4.99.10 | ST3GAL6 | - Closed in the default model.
MAR00877 | CMP-N-acetylneuraminate + sialyl-3-paragloboside => 3,8-LD1 + CMP + H+ | cytosol | 2.4.99.8 | ST8SIA1 | - Closed in the default model.
MAR00878 | GDP-L-fucose + sialyl-3-paragloboside => GDP + H+ + IV3NeuAc,III3Fuc-nLc4Cer | cytosol | 2.4.1.152, 2.4.1.- | FUT9 or FUT7 or FUT4 | - Closed in the default model.
MAR00883 | GDP-L-fucose + paragloboside => GDP + H+ + IV2Fuc-nLc4Cer | cytosol | 2.4.1.69 | FUT1 or FUT2 | - Closed in the default model.
MAR00884 | IV2Fuc-nLc4Cer + UDP-N-acetyl-D-galactosamine => H+ + type II A antigen + UDP | cytosol | 2.4.1.40 | ABO | - Closed in the default model.
MAR00885 | type II A antigen + UDP-galactose => G00057 + H+ + UDP | cytosol | 2.4.1.- | - | - Closed in the default model.
MAR00886 | G00057 + GDP-L-fucose => GDP + H+ + type III H glycolipid | cytosol | 2.4.1.69 | FUT1 or FUT2 | - Closed in the default model.
MAR00887 | type III H glycolipid + UDP-N-acetyl-D-galactosamine => H+ + type III A glycolipid + UDP | cytosol | 2.4.1.40 | ABO | - Closed in the default model.
MAR00889 | paragloboside + UDP-N-acetylglucosamine => H+ + nLc5Cer + UDP | cytosol | 2.4.1.149, 2.4.1.- | B3GNT2 or B4GAT1 or B3GNT4 or B3GNT3 | - Closed in the default model.
MAR00890 | nLc5Cer + UDP-galactose => H+ + nLc6Cer + UDP | cytosol | 2.4.1.- | B4GALT1 or B4GALT2 or B4GALT4 or B4GALT3 | - Closed in the default model.
MAR00891 | nLc6Cer + UDP-N-acetylglucosamine => H+ + nLc7Cer + UDP | cytosol | 2.4.1.149, 2.4.1.- | B3GNT2 or B4GAT1 or B3GNT4 or B3GNT3 | - Closed in the default model.
MAR00892 | nLc7Cer + UDP-galactose => H+ + nLc8Cer + UDP | cytosol | 2.4.1.- | B3GNT3 | - Closed in the default model.
MAR00893 | GDP-L-fucose + nLc8Cer => G00084 + GDP + H+ | cytosol | 2.4.1.152, 2.4.1.65, 2.4.1.- | FUT5 or FUT6 or FUT3 or FUT9 or FUT4 | - Closed in the default model.
MAR00894 | G00084 + GDP-L-fucose => G00085 + GDP + H+ | cytosol | 2.4.1.152, 2.4.1.65, 2.4.1.- | FUT5 or FUT6 or FUT3 or FUT9 or FUT4 | - Closed in the default model.
MAR00895 | G00085 + GDP-L-fucose => G00086 + GDP + H+ | cytosol | 2.4.1.152, 2.4.1.65, 2.4.1.- | FUT5 or FUT6 or FUT3 or FUT9 or FUT4 | - Closed in the default model.
MAR00898 | GDP-L-fucose + nLc6Cer => GDP + H+ + VI2Fuc-nLc6 | cytosol | 2.4.1.69 | FUT1 or FUT2 | - Closed in the default model.
MAR00899 | GDP-L-fucose + VI2Fuc-nLc6 => G00081 + GDP + H+ | cytosol | 2.4.1.152, 2.4.1.65, 2.4.1.- | FUT5 or FUT6 or FUT3 or FUT9 or FUT4 | - Closed in the default model.
MAR00900 | G00081 + GDP-L-fucose => G00082 + GDP + H+ | cytosol | 2.4.1.152, 2.4.1.65, 2.4.1.- | FUT5 or FUT6 or FUT3 or FUT9 or FUT4 | - Closed in the default model.
MAR00901 | UDP-galactose + VI2Fuc-nLc6 => G00083 + H+ + UDP | cytosol | 2.4.1.37 | ABO | - Closed in the default model.
MAR00902 | UDP-N-acetyl-D-galactosamine + VI2Fuc-nLc6 => G00072 + H+ + UDP | cytosol | 2.4.1.40 | ABO | - Closed in the default model.
MAR00903 | G00072 + UDP-galactose => G00073 + H+ + UDP | cytosol | 2.4.1.- | - | - Closed in the default model.
MAR00904 | G00073 + GDP-L-fucose => G00074 + GDP + H+ | cytosol | 2.4.1.69 | FUT1 or FUT2 | - Closed in the default model.
MAR00905 | G00074 + UDP-N-acetyl-D-galactosamine => H+ + type IIIAb + UDP | cytosol | 2.4.1.40 | ABO | - Closed in the default model.
MAR00906 | nLc6Cer + UDP-N-acetylglucosamine => G00077 + H+ + UDP | cytosol | 2.4.1.150 | GCNT2 | - Closed in the default model.
MAR00907 | G00077 + UDP-galactose => H+ + iso-nLc8Cer + UDP | cytosol | 2.4.1.- | - | - Closed in the default model.
MAR00908 | GDP-L-fucose + iso-nLc8Cer => GDP + H+ + monofucosyllactoisooctaosylceramide | cytosol | 2.4.1.69 | FUT1 or FUT2 | - Closed in the default model.
MAR00909 | GDP-L-fucose + monofucosyllactoisooctaosylceramide => G00079 + GDP + H+ | cytosol | 2.4.1.69 | FUT1 or FUT2 | - Closed in the default model.
MAR00910 | CMP-N-acetylneuraminate + nLc6Cer => CMP + H+ + VI3NeuAc-nLc6Cer | cytosol | 2.4.99.10 | ST3GAL6 | - Closed in the default model.
MAR00911 | GDP-L-fucose + nLc6Cer => GDP + H+ + III3Fuc-nLc6Cer | cytosol | 2.4.1.152, 2.4.1.65, 2.4.1.- | FUT5 or FUT6 or FUT3 or FUT9 or FUT4 | - Closed in the default model.
MAR00873 | G00040 + GDP + H+ => GDP-L-fucose + type I B glycolipid | cytosol | 2.4.1.65 | FUT5 or FUT6 or FUT3 | - Closed in the default model.
MAR00912 | sphingosine + UDP-galactose <=> H+ + psychosine + UDP | cytosol | 2.4.1.23 | - | -